Pathway: Glycerolipid metabolism - Plantactinospora sp. KBS50
KEGG pathway plk00561
Organism: Plantactinospora sp. KBS50 (Prokaryotes > Bacteria > Actinomycetota > Plantactinospora)
Genes are placed on KEGG's reference pathway by orthology. The organism may not use every step.
Class: Metabolism > Lipid metabolism

[Reactions]
1-Acyl-sn-glycerol 3-phosphate => Phosphatidate. Phosphatidate + CoA <=> 1-Acyl-sn-glycerol 3-phosphate + Acyl-CoA (R02241, EC 2.3.1.51). Catalysed by 1-acyl-sn-glycerol-3-phosphate acyltransferase: CIK06_22185.
Glycerol => sn-Glycerol 3-phosphate. ATP + Glycerol <=> ADP + sn-Glycerol 3-phosphate (R00847, EC 2.7.1.30). Catalysed by glycerol kinase: glpK (CIK06_24180).
1,2-Diacyl-sn-glycerol => Phosphatidate. ATP + 1,2-Diacyl-sn-glycerol <=> ADP + Phosphatidate (R02240, EC 2.7.1.107). Catalysed by diacylglycerol kinase (ATP): CIK06_14080.
1,2-Diacyl-sn-glycerol => 3-D-Glucosyl-1,2-diacylglycerol. UDP-glucose + 1,2-Diacyl-sn-glycerol <=> UDP + 3-D-Glucosyl-1,2-diacylglycerol (R02689, EC 2.4.1.315, 2.4.1.336). Catalysed by processive 1,2-diacylglycerol beta-glucosyltransferase: CIK06_14755; 1,2-diacylglycerol 3-beta-glucosyltransferase: CIK06_12310.
3-D-Glucosyl-1,2-diacylglycerol => Diglucosyldiacylglycerol. 3-D-Glucosyl-1,2-diacylglycerol + UDP-glucose <=> Diglucosyldiacylglycerol + UDP (R04377, EC 2.4.1.315). Catalysed by processive 1,2-diacylglycerol beta-glucosyltransferase: CIK06_14755.
Digalactosyl-diacylglycerol => 1,2-Diacyl-3-beta-D-galactosyl-sn-glycerol. Digalactosyl-diacylglycerol + H2O <=> 1,2-Diacyl-3-beta-D-galactosyl-sn-glycerol + D-Galactose (R04470, EC 3.2.1.22). Catalysed by alpha-galactosidase: CIK06_15130.
Glycerone => Glycerone phosphate. Phosphoenolpyruvate + Glycerone <=> Pyruvate + Glycerone phosphate (R01012, EC 2.7.1.121). Catalysed by phosphoenolpyruvate---glycerone phosphotransferase subunit DhaK: CIK06_25875; phosphoenolpyruvate---glycerone phosphotransferase subunit DhaL: dhaL (CIK06_25880).
D-Glyceraldehyde <=> D-Glycerate. D-Glyceraldehyde + NAD+ + H2O <=> D-Glycerate + NADH + H+ (R01752, EC 1.2.1.3). Catalysed by aldehyde dehydrogenase (NAD+): CIK06_25030.
D-Glycerate => 2-Phospho-D-glycerate. D-Glycerate + ATP <=> 2-Phospho-D-glycerate + ADP (R08572, EC 2.7.1.165). Catalysed by glycerate 2-kinase: CIK06_20825.
Acyl-[acyl-carrier protein] => Acyl phosphate. Acyl-[acyl-carrier protein] + Orthophosphate <=> Acyl phosphate + Acyl-carrier protein (R12240, EC 2.3.1.274). Catalysed by phosphate acyltransferase: CIK06_07030.
